Cardiolipin Biosynthesis CL(8:0/18:0/18:2(9Z,11Z)/22:0) (SMP0696502)

Organism: Rattus norvegicus
Category: Metabolite Pathway / Metabolic
Propagated by homology from SMP0239440

Summary
Cardiolipin (CL) is an important component of the inner mitochondrial membrane where it constitutes about 20% of the total lipid composition. It is essential for the optimal function of numerous enzymes that are involved in mitochondrial energy metabolism (Wikipedia). Cardiolipin biosynthesis occurs mainly in the mitochondria, but there also exists an alternative synthesis route for CDP-diacylglycerol that takes place in the endoplasmic reticulum. This second route may supplement this pathway. All membrane-localized enzymes are coloured dark green in the image. First, dihydroxyacetone phosphate (or glycerone phosphate) from glycolysis is used by the cytosolic enzyme glycerol-3-phosphate dehydrogenase [NAD(+)] to synthesize sn-glycerol 3-phosphate. Second, the mitochondrial outer membrane enzyme glycerol-3-phosphate acyltransferase esterifies an acyl-group to the sn-1 position of sn-glycerol 3-phosphate to form 1-acyl-sn-glycerol 3-phosphate (lysophosphatidic acid or LPA). Third, the enzyme 1-acyl-sn-glycerol-3-phosphate acyltransferase converts LPA into phosphatidic acid (PA or 1,2-diacyl-sn-glycerol 3-phosphate) by esterifying an acyl-group to the sn-2 position of the glycerol backbone. PA is then transferred to the inner mitochondrial membrane to continue cardiolipin synthesis. Fourth, magnesium-dependent phosphatidate cytidylyltransferase catalyzes the conversion of PA into CDP-diacylglycerol. Fifth, CDP-diacylglycerol--glycerol-3-phosphate 3-phosphatidyltransferase synthesizes phosphatidylglycerophosphate (PGP). Sixth, phosphatidylglycerophosphatase and protein-tyrosine phosphatase dephosphorylates PGP to form phosphatidylglycerol (PG). Last, cardiolipin synthase catalyzes the synthesis of cardiolipin by transferring a phosphatidyl group from a second CDP-diacylglycerol to PG. It requires a divalent metal cation cofactor.

References
PMID 15057822, PMID 22673903, PMID 15489334, PMID 15632090